Glutamate metabolism in Escherichia coli PA23
Subsystem of AGORA2 Escherichia coli PA23, a genome-scale metabolic model of Escherichia coli PA23, version 2.01. It holds 10 reactions and 16 genes.

1. glutamate racemase (GLUR), EC 5.1.1.3
   D-Glutamate <-> L-glutamate  (cytosol)
   Genes: 1005498.3.4870.peg
   MetaNetX MNXR31606

2. 4-aminobutyrate transaminase (ABTAr), EC 2.6.1.19
   4-Aminobutanoate + 2-Oxoglutarate <-> L-glutamate + Succinic semialdehyde  (cytosol)
   Genes: BD06_RS09540 or BD06_RS16900
   MetaNetX MNXR30569

3. L-Alanine Transaminase (ALATA_L), EC 2.6.1.2
   2-Oxoglutarate + L-alanine <-> L-glutamate + Pyruvate  (cytosol)
   Genes: 1005498.3.3055.peg
   Rhea 19456; KEGG R00258; MetaNetX MNXR95698

4. Glutamine Synthetase (GLNS), EC 6.3.1.2
   ATP + L-glutamate + Ammonium -> ADP + L-glutamine + proton + hydrogenphosphate  (cytosol)
   Genes: 1005498.3.4753_18.peg
   Rhea 16172; KEGG R00253; MetaNetX MNXR100024

5. glutaminase (GLUN), EC 1.4.1.13, 1.4.7.1, 3.5.1.2, 3.5.1.38, 4.3.3.6, 6.3.4.2, 6.3.5.2, 6.3.5.4, 6.3.5.5
   L-glutamine + Water -> L-glutamate + Ammonium  (cytosol)
   Genes: 1005498.3.2028.peg or 1005498.3.504.peg
   Rhea 15892; KEGG R00256; MetaNetX MNXR100030

6. Glutamate Decarboxylase (GLUDC), EC 4.1.1.15
   L-glutamate + proton -> 4-Aminobutanoate + Carbon dioxide  (cytosol)
   Genes: BD06_RS05265 or BD06_RS16160
   Rhea 17788; KEGG R00261; MetaNetX MNXR95942

7. L-Glutamate:NADP+ oxidoreductase (transaminating) (GLUOX), EC 1.4.1.13
   2 L-glutamate + Nicotinamide adenine dinucleotide phosphate <-> 2-Oxoglutarate + L-glutamine + proton + Nicotinamide adenine dinucleotide phosphate - reduced  (cytosol)
   Genes: BD06_RS06755 and (BD06_RS06750 or BD06_RS09685)
   MetaNetX MNXR31609

8. glutamate synthase (NADH2) (GLUSx), EC 1.4.1.13
   2-Oxoglutarate + L-glutamine + proton + Nicotinamide adenine dinucleotide - reduced -> 2 L-glutamate + Nicotinamide adenine dinucleotide  (cytosol)
   Genes: 1005498.3.3670_2.peg or 1005498.3.4014_1.peg or 1005498.3.4015_2.peg
   MetaNetX MNXR31608

9. 1-pyrroline-5-carboxylate dehydrogenase (P5CD), EC 1.5.1.12
   1-Pyrroline-5-carboxylate + 2 Water + Nicotinamide adenine dinucleotide -> L-glutamate + proton + Nicotinamide adenine dinucleotide - reduced  (cytosol)
   Genes: BD06_RS20060
   MetaNetX MNXR69619

10. 1-pyrroline-5-carboxylate dehydrogenase (PUTA3), EC 1.5.1.12
   L-Glutamate 5-semialdehyde + Water + Nicotinamide adenine dinucleotide -> L-glutamate + 2 proton + Nicotinamide adenine dinucleotide - reduced  (cytosol)
   Genes: BD06_RS20060
   MetaNetX MNXR32297

Genes: BD06_RS09540, BD06_RS16900, 1005498.3.3055.peg, 1005498.3.4753_18.peg, BD06_RS05265, BD06_RS16160, 1005498.3.2028.peg, 1005498.3.504.peg, BD06_RS06755, BD06_RS06750, BD06_RS09685, 1005498.3.4870.peg, 1005498.3.3670_2.peg, 1005498.3.4014_1.peg, 1005498.3.4015_2.peg, BD06_RS20060